Cardiolipin Biosynthesis CL(i-13:0/a-13:0/i-21:0/i-15:0) (SMP0055541, PW056458)

Organism: Homo sapiens
Category: Disease

Description:
Cardiolipin (CL) is an important component of the inner mitochondrial membrane where it constitutes about 20% of the total lipid composition. It is essential for the optimal function of numerous enzymes that are involved in mitochondrial energy metabolism. (Wikipedia) Cardiolipin biosynthesis occurs mainly in the mitochondria, but there also exists an alternative synthesis route for CDP-diacylglycerol that takes place in the endoplasmic reticulum. This second route may supplement this pathway. All membrane-localized enzymes are coloured dark green in the image. First, dihydroxyacetone phosphate (or glycerone phosphate) from glycolysis is used by the cytosolic enzyme glycerol-3-phosphate dehydrogenase [NAD(+)] to synthesize sn-glycerol 3-phosphate. Second, the mitochondrial outer membrane enzyme glycerol-3-phosphate acyltransferase esterifies an acyl-group to the sn-1 position of sn-glycerol 3-phosphate to form 1-acyl-sn-glycerol 3-phosphate (lysophosphatidic acid or LPA). Third, the enzyme 1-acyl-sn-glycerol-3-phosphate acyltransferase converts LPA into phosphatidic acid (PA or 1,2-diacyl-sn-glycerol 3-phosphate) by esterifying an acyl-group to the sn-2 position of the glycerol backbone. PA is then transferred to the inner mitochondrial membrane to continue cardiolipin synthesis. Fourth, magnesium-dependent phosphatidate cytidylyltransferase catalyzes the conversion of PA into CDP-diacylglycerol. Fifth, CDP-diacylglycerol--glycerol-3-phosphate 3-phosphatidyltransferase synthesizes phosphatidylglycerophosphate (PGP). Sixth, phosphatidylglycerophosphatase and protein-tyrosine phosphatase dephosphorylates PGP to form phosphatidylglycerol (PG). Last, cardiolipin synthase catalyzes the synthesis of cardiolipin by transferring a phosphatidyl group from a second CDP-diacylglycerol to PG. It requires a divalent metal cation cofactor. Newly synthesized cardiolipins undergo remodeling, a process carried out by the enzyme tafazzin. A mutated tafazzin gene disrupts this post-synthetic remodeling and causes Barth syndrome (BTHS), an X-linked human disease (PMID: 16973164). BTHS patients seem to lack acyl specificity and consequently, many potential cardiolipin species can exist (PMID: 16226238).

Reactions:
1. NADH + Dihydroxyacetone phosphate + Hydrogen Ion => NAD + Glycerol 3-phosphate; enzyme: Glycerol-3-phosphate dehydrogenase [NAD(+)], cytoplasmic (GPD1)
2. Isotridecanoyl-CoA + Glycerol 3-phosphate => Coenzyme A + LPA(i-13:0/0:0); enzyme: Glycerol-3-phosphate acyltransferase 1, mitochondrial (GPAM)
3. Anteisotridecanoyl-CoA + LPA(i-13:0/0:0) => Coenzyme A + PA(i-13:0/a-13:0); enzyme: 1-acyl-sn-glycerol-3-phosphate acyltransferase epsilon (AGPAT5)
4. Cytidine triphosphate + PA(i-13:0/a-13:0) => CDP-DG(i-13:0/a-13:0) + Pyrophosphate; enzyme: Phosphatidate cytidylyltransferase 2 (CDS2); EC 2.7.7.41
5. CDP-DG(i-13:0/a-13:0) + Glycerol 3-phosphate => Cytidine monophosphate + PGP(i-13:0/a-13:0); enzyme: CDP-diacylglycerol--glycerol-3-phosphate 3-phosphatidyltransferase, mitochondrial (PGS1); EC 2.7.8.5
6. PGP(i-13:0/a-13:0) + Water => PG(i-13:0/a-13:0) + Phosphate; enzyme: Phosphatidylglycerophosphatase and protein-tyrosine phosphatase 1 (PTPMT1)
7. CDP-DG(i-21:0/i-15:0) + PG(i-13:0/a-13:0) => Cytidine monophosphate + CL(i-13:0/a-13:0/i-21:0/i-15:0); enzyme: Cardiolipin synthase (CRLS1)

Linked pathways:
Glycolysis via Dihydroxyacetone phosphate

Proteins:
Phosphatidate cytidylyltransferase 2 (CDS2, O95674); Cardiolipin synthase (CRLS1, Q9UJA2); CDP-diacylglycerol--glycerol-3-phosphate 3-phosphatidyltransferase, mitochondrial (PGS1, Q32NB8); Glycerol-3-phosphate acyltransferase 1, mitochondrial (GPAM, Q9HCL2); Glycerol-3-phosphate dehydrogenase [NAD(+)], cytoplasmic (GPD1, P21695); Phosphatidylglycerophosphatase and protein-tyrosine phosphatase 1 (PTPMT1, Q8WUK0); 1-acyl-sn-glycerol-3-phosphate acyltransferase epsilon (AGPAT5, Q9NUQ2)

Metabolites:
Anteisotridecanoyl-CoA; CDP-DG(i-13:0/a-13:0); CDP-DG(i-21:0/i-15:0); CL(i-13:0/a-13:0/i-21:0/i-15:0); Coenzyme A; Cytidine monophosphate; Cytidine triphosphate; Dihydroxyacetone phosphate; Glycerol 3-phosphate; Hydrogen Ion; Isotridecanoyl-CoA; LPA(i-13:0/0:0); NAD; NADH; PA(i-13:0/a-13:0); PG(i-13:0/a-13:0); PGP(i-13:0/a-13:0); Phosphate; Pyrophosphate; Water

References:
PMID 16678169, PMID 21173190, PMID 22409430, PMID 18238778, PMID 16460752, PMID 24549054, PMID 7772607, PMID 14702039, PMID 17974005